One subsystem of Recon4_BRCA (SysBioChalmers/EnzymeConstrained_humanModels), a genome-scale metabolic model of Homo sapiens: 13 reactions and 26 genes.

1. HMR_4402, EC 2.7.1.52
   6-deoxy-L-galactose + ATP ⇌ ADP + L-fucose-1-phosphate  (cytosol)
   Genes: FCSK

2. HMR_4401, EC 2.7.7.30
   GDP-L-fucose + PPi ⇌ GTP + L-fucose-1-phosphate  (cytosol)
   Genes: TNNI3K or FPGT

3. HMR_4297, EC 2.7.1.105
   ATP + fructose-6-phosphate → ADP + fructose-2,6-bisphosphate  (cytosol)
   Genes: PFKFB4 or PFKFB2 or PFKFB1 or PFKFB3

4. HMR_4315, EC 1.1.1.14
   D-glucitol + NAD+ ⇌ fructose + H+ + NADH  (cytosol)
   Genes: SORD

5. HMR_4319, EC 2.7.1.1
   ATP + fructose → ADP + fructose-6-phosphate  (cytosol)
   Genes: HKDC1 or HK1 or HK2 or HK3

6. HMR_4383, EC 5.3.1.8
   fructose-6-phosphate ⇌ mannose-6-phosphate  (cytosol)
   Genes: MPI

7. HMR_4385, EC 5.4.2.8
   mannose-6-phosphate → mannose-1-phosphate  (cytosol)
   Genes: POLR3H or PMM1 or ENSG00000140650

8. HMR_4386, EC 2.7.7.22, 2.7.7.13
   GDP + mannose-1-phosphate → GDP-mannose + Pi  (cytosol)
   Genes: GMPPA or RNF123 or GMPPB or AMIGO3

9. HMR_4399, EC 4.2.1.47
   GDP-mannose → GDP-4-dehydro-6-deoxy-D-mannose + H2O  (cytosol)
   Genes: GMDS

10. HMR_4400, EC 1.1.1.271
   GDP-4-dehydro-6-deoxy-D-mannose + H+ + NADH → GDP-L-fucose + NAD+  (cytosol)
   Genes: GFUS

11. HMR_4387, EC 2.7.7.13
   GTP + mannose-1-phosphate → GDP-mannose + PPi  (cytosol)
   Genes: GMPPA or GMPPB

12. HMR_4316, EC 1.1.1.21
   D-glucitol + NADP+ ⇌ glucose + H+ + NADPH  (cytosol)
   Genes: AKR1B1 or AKR1B10

13. D-Sorbitol Reductase, EC 1.1.1.21
   glucose + H+ + NADPH → D-glucitol + NADP+  (cytosol)
   Genes: AKR7A2 or AKR1B1 or AKR1A1
   Evidence: PMID 12071861, 9823300

Genes: PFKFB4, PFKFB2, PFKFB1, PFKFB3, SORD, AKR1B1, AKR1B10, HKDC1, HK1, HK2, HK3, MPI, POLR3H, PMM1, ENSG00000140650, GMPPA, RNF123, GMPPB, AMIGO3, GMDS, GFUS, TNNI3K, FPGT, FCSK, AKR7A2, AKR1A1

Subsystem: Fructose and mannose metabolism